Model Exported from COBRA Toolbox (pwendering/COMMIT), a genome-scale metabolic model of an organism or community that the file does not name: subsystems with one or two reactions
The model file names no subsystems; reactions are grouped by the subsystem or pathway that their identifiers have in BiGG, VMH, KEGG or MetaCyc, so a group may be only a fragment of its pathway.

(5Z)-dodecenoate biosynthesis II
- Decanoyl ACP + O2 -> Hydrogen peroxide + a (2E)-dec-2-enoyl-[acp] in the cytosol. RXN-18461_c, encoded by Soil802|Soil802.peg.386.

coenzyme B/coenzyme M regeneration V (formate-dependent)
- CoB-CoM heterodisulfide + 2 Formate + 4 Oxidized ferredoxin -> 2 CO2 + coenzyme M + coenzyme B + 4 Reduced ferredoxin in the cytosol. RXN-18529_c, encoded by Soil802|Soil802.peg.3348.

Pyruvate metabolism
- L-Lactate + O2 -> CO2 + H2O + Acetate in the cytosol. (S)-Lactate:oxygen 2-oxidoreductase(decarboxylating), encoded by Soil802|Soil802.peg.3618.

Butanoate metabolism
- CoA + ATP + butanoate -> Diphosphate + AMP + Butanoyl-CoA in the cytosol. Butanoate:CoA ligase (AMP-forming), encoded by Soil802|Soil802.peg.1130.

ectoine degradation
- H2O + L-Aspartate 4-semialdehyde + NAD+ -> 2 H+ + NADH + L-Aspartate in the cytosol. L-Aspartate-4-semialdehyde:NAD+ oxidoreductase, encoded by Soil802|Soil802.peg.3840 or Soil802|Soil802.peg.3693.